Ectocarpus_Saccharina_orthofinder (natJimenez/eukaryo_methods): Reactions with no subsystem (part 4 of 9)
Organism: an organism or community that the file does not name
1256 reactions and 2780 genes.

473. putrescine/spermidine ABC transporter (ABC-24-RXN)
   ATP [cytosol] + spermidine [extracellular] + H2O [cytosol] → ADP [cytosol] + phosphate [cytosol] + spermidine [cytosol] + H+ [cytosol]
   Genes: CBJ28622.1

474. transport of putresince (ABC-25-RXN)
   H2O [cytosol] + ATP [cytosol] + putrescine [extracellular] → ADP [cytosol] + phosphate [cytosol] + putrescine [cytosol] + H+ [cytosol]
   Genes: CBJ28622.1

475. acetoacetate-CoA ligase (ACETOACETATE--COA-LIGASE-RXN)
   CoA + acetoacetate + ATP → acetoacetyl-CoA + diphosphate + AMP  (cytosol)
   Genes: CBJ28028.1

476. acetylcholinesterase (ACETYLCHOLINESTERASE-RXN)
   H2O + acetylcholine → H+ + acetate + choline  (cytosol)
   Genes: CBN78501.1

477. O-Acetylhomoserine succinate-lyase (adding cysteine), cytosol (ACHMSSELCYSL), EC 2.5.1.48
   O-acetyl-L-homoserine + L-selenocysteine → L-selenocystathionine + acetate  (cytosol)
   Genes: CBN75996.1

478. RXN-15137
   L-selenocystathionine → 2-aminoprop-2-enoate + seleno-L-homocysteine  (cytosol)
   Genes: CBJ30445.1

479. O-Acetylhomoserine succinate-lyase (adding cysteine), chloroplast (ACHMSSELCYSLh), EC 2.5.1.48
   L-selenocysteine + O-acetyl-L-homoserine → acetate + L-selenocystathionine  (chloroplast)
   Genes: CBN75996.1

480. Palmitoyl-CoA:oxygen 2-oxidoreductase (ACOA160OR), EC 1.3.3.6, 1.3.8.7, 1.3.8.8
   FAD + palmitoyl-CoA → trans-hexadec-2-enoyl-CoA + FADH2  (compartment x)
   Genes: CBJ32605.1

481. Butanoyl-CoA:oxygen 2-oxidoreductase (ACOA40OR), EC 1.3.3.6, 1.3.8.1, 1.3.8.7
   FAD + butanoyl-CoA → FADH2 + crotonyl-CoA  (compartment x)
   Genes: (CBJ27257.1) or (CBJ32605.1)

482. acyl-Coa-carboxylase (ACOACXr)
   phosphate + malonyl-CoA + ADP → hydrogencarbonate + ATP + acetyl-CoA  (endoplasmic reticulum)
   Genes: (CBN79325.1) or (CBJ32783.1)

483. trans-2-enoyl-CoA reductase (NADPH) (C4:0) (ACOAR1h)
   NADH + H+ + crotonyl-CoA → NAD+ + butanoyl-CoA  (chloroplast)
   Genes: CBJ30498.1

484. acyl-CoA hydrolase (ACYL-COA-HYDROLASE-RXN)
   an acyl-CoA + H2O → H+ + a carboxylate + CoA  (cytosol)
   Genes: (CBJ26601.1) or (CBJ27056.1) or (CBN74729.1)

485. acyl-CoA oxidase, partial (ACYL-COA-OXIDASE-RXN)
   oxygen + an acyl-CoA → hydrogen peroxide + a (2E)-alkan-2-enoyl-CoA  (cytosol)
   Genes: (CBJ32605.1) or (CBN76282.1) or (CBN78251.1)

486. trans-2-enoyl-CoA reductase (TRANSENOYLCOARED-RXN)
   NADPH + a (2E)-alkan-2-enoyl-CoA + H+ → a 2,3,4-saturated fatty acyl CoA + NADP+  (cytosol)
   Genes: (CBN79094.1) or (CBN74680.1)

487. acylaminoacyl-peptidase (ACYLAMINOACYL-PEPTIDASE-RXN)
   an N-acylated peptide + H2O → an N-acylated amino acid + a peptide + H+  (cytosol)
   Genes: CBJ49173.1

488. acylphosphatase (ACYLPHOSPHATASE-RXN)
   H2O + an acyl phosphate → H+ + phosphate + a carboxylate  (cytosol)
   Genes: CBN77746.1

489. 3-acylpyruvate acylhydrolase (ACYLPYRUVATE-HYDROLASE-RXN)
   a 3-acylpyruvate + H2O → pyruvate + H+ + a carboxylate  (cytosol)
   Genes: CBJ30362.1

490. ATP:dephospho-CoA 3'-phosphotransferase (ADCPT)
   3'-dephospho-CoA + ATP → ADP + CoA + H+  (cytosol)
   Genes: CBN76945.1

491. adenylate cyclase (ADENYLATECYC-RXN)
   ATP → cyclic-AMP + diphosphate  (cytosol)
   Genes: (CBJ29407.1) or (CBJ28956.1) or (CBN75041.1) or (CBJ33417.1) or (CBJ26102.1)

492. 3',5'-cyclic-AMP phosphodiesterase (RXN0-5038)
   cyclic-AMP + H2O → AMP + H+  (cytosol)
   Genes: (CBN74768.1) or (CBN79327.1) or (CBJ27187.1) or (CBJ33418.1)

493. adenosine kinase (ADNK)
   adenosine + ATP → ADP + H+ + AMP  (cytosol)
   Genes: CBJ25536.1

494. adenosine kinase, mitochondria (ADNKm)
   adenosine + ATP → AMP + ADP + H+  (mitochondrion)
   Genes: CBJ25536.1

495. adenosine-phosphate deaminase (ADP-DEAMINASE-RXN)
   ADP + H2O + H+ ⇌ IDP + ammonium  (cytosol)
   Genes: CBJ34012.1

496. ATP:IDP phosphotransferase (ATID)
   IDP + ATP → ITP + ADP  (cytosol)
   Genes: CBJ48641.1

497. adenosine-phosphate deaminase (ATP-DEAMINASE-RXN)
   ATP + H+ + H2O ⇌ ammonium + ITP  (cytosol)
   Genes: CBJ34012.1

498. ITP:cytidine 5'-phosphotransferase (ITCY), EC 2.7.1.48
   ITP + cytidine → H+ + CMP + IDP  (cytosol)
   Genes: (CBJ29918.1) or (CBN77850.1)

499. IDP diphosphohydrolase (RXN-14003)
   IDP + H2O → phosphate + H+ + IMP  (cytosol)
   Genes: CBJ49083.1

500. nucleoside diphosphate kinase (RXN-14120)
   ATP + IDP ⇌ ADP + ITP  (cytosol)
   Genes: (CBJ48641.1) or (CBJ49264.1) or (CBN75928.1) or (CBJ28342.1) or (CBJ48918.1) or (CBJ27459.1) or (CBJ30430.1) or (CBJ29920.1) or (CBJ48710.1)

501. Inosine 5'-triphosphate pyrophosphohydrolase (ITPP)
   ITP + H2O → diphosphate + IMP + H+  (cytosol)
   Genes: CBJ32694.1

502. ITP:uridine 5'-phosphotransferase (ITUP)
   uridine + ITP → UMP + IDP + H+  (cytosol)
   Genes: (CBJ29918.1) or (CBN77850.1)

503. ITP diphosphohydrolase (RXN0-5073)
   H2O + ITP → H+ + IDP + phosphate  (cytosol)
   Genes: CBJ49083.1

504. nucleotide diphosphatase (RXN0-6382)
   ITP + H2O → diphosphate + H+ + IMP  (cytosol)
   Genes: (CBN77384.1) or (CBJ29960.1) or (CBJ30658.1) or (CBJ32694.1) or (CBJ31560.1) or (CBN77659.1)

505. ADP-sugar diphosphatase (ADPSUGPPHOSPHAT-RXN)
   H2O + an ADP-sugar → AMP + an α-D-aldose 1-phosphate  (cytosol)
   Genes: CBJ30925.1

506. alcohol dehydrogenase (ethanol, NADP), chloroplast (ALCDH(nadp)hi)
   acetaldehyde + H+ + NADPH → ethanol + NADP+  (chloroplast)
   Genes: CBJ30928.1

507. alkaline phosphatase (ALKAPHOSPHA-RXN)
   a phosphate monoester + H2O → an alcohol + phosphate  (cytosol)
   Genes: (CBJ48344.1) or (CBJ48411.1)

508. amidase (AMIDASE-RXN)
   a monocarboxylic acid amide + H2O → a monocarboxylate + ammonium  (cytosol)
   Genes: (CBN78043.1) or (CBJ32713.1) or (CBN78968.1)

509. aminoacylase (AMINOACYLASE-RXN)
   H2O + an N-acylated aliphatic-L-amino acid → a carboxylate + an aliphatic L-amino acid  (cytosol)
   Genes: CBN77243.1

510. peptidyl-tRNA hydrolase (AMINOCYL-TRNA-HYDROLASE-RXN)
   H2O + an N-modified aminoacyl-[tRNA] → H+ + an uncharged tRNA + an N-modified amino acid  (cytosol)
   Genes: (CBJ32052.1) or (CBJ28929.1) or (CBN77896.1) or (CBN79197.1) or (CBJ27027.1)

511. Aminoparathion hydrolase (AMINOPARATHION-PHOSPHATASE-RXN)
   amino-parathion + H2O → H+ + diethylthiophosphate + 4-aminophenol  (cytosol)
   Genes: (CBJ33755.1) or (CBJ32441.1)

512. ATP:NAD+ 2'-phosphotransferase (AN2PT)
   ATP + NAD+ → H+ + ADP + NADP+  (cytosol)
   Genes: CBN79989.1

513. acetylornithine deacetylase aminoacylase (AODAA)
   H2O + N-acetyl-L-ornithine → L-ornithine + acetate  (cytosol)
   Genes: CBN77767.1

514. ornithine decarboxylase (ORDC)
   H+ + L-ornithine → putrescine + CO2  (cytosol)
   Genes: CBJ26895.1

515. ornithine carbamoyltransferase (RXN-13482)
   carbamoyl phosphate + L-ornithine ⇌ H+ + L-citrulline + phosphate  (cytosol)
   Genes: CBN76155.1

516. adenosine-diphosphatase (APYRASE-RXN)
   ATP + 2 H2O → AMP + 2 phosphate + 2 H+  (cytosol)
   Genes: (CBJ49083.1) or (CBJ27122.1)

517. Arachidonate:oxygen 15-oxidoreductase (ARACHIDONATE-15-LIPOXYGENASE-RXN)
   oxygen + arachidonate → (15S)-HPETE  (cytosol)
   Genes: (CBN79157.1 and CBN79156.1) or (CBN79157.1 and CBN79156.1) or (CBN79157.1 and CBN79156.1)

518. ADP-ribose diphosphatase (ARDP)
   H2O + ADP-D-ribose → AMP + α-D-ribose 5-phosphate + 2 H+  (cytosol)
   Genes: CBN75488.1

519. ribose-phosphate diphosphokinase (R5PDP)
   ATP + α-D-ribose 5-phosphate → H+ + 5-phospho-α-D-ribose 1-diphosphate + AMP  (cytosol)
   Genes: (CBJ31402.1) or (CBJ33108.1)

520. 1-(5-phospho-D-ribosyl)-ATP:diphosphate phospho-alpha-D-ribosyl-transferase (ADPART)
   ATP + 5-phospho-α-D-ribose 1-diphosphate → 1-(5-phospho-β-D-ribosyl)-ATP + diphosphate  (cytosol)
   Genes: CBN80023.1

521. 5-amino-4-imidazolecarboxamide phosphoribosyltransferase (RXN-14270)
   5-phospho-α-D-ribose 1-diphosphate + 5-amino-4-imidazolecarboxyamide → diphosphate + 5-amino-1-(5-phospho-D-ribosyl)imidazole-4-carboxamide  (cytosol)
   Genes: CBJ28276.1

522. XMP:pyrophosphate phosphoribosyltransferase (XPPRT)
   xanthine + 5-phospho-α-D-ribose 1-diphosphate ⇌ XMP + diphosphate  (cytosol)
   Genes: CBJ48470.1

523. RXN-14456
   α-D-ribose-1-phosphate ⇌ α-D-ribose 5-phosphate  (cytosol)
   Genes: (CBJ48481.1) or (CBN79734.1)

524. aryldialkylphosphatase (ARYLDIALKYLPHOSPHATASE-RXN)
   an aryl dialkyl phosphate + H2O → a dialkyl phosphate + a phenol  (cytosol)
   Genes: (CBJ33755.1) or (CBJ32441.1)

525. aryl sulfotransferase (ARYL-SULFOTRANSFERASE-RXN)
   3'-phosphoadenylyl-sulfate + a phenol → an aryl sulfate + adenosine 3',5'-bisphosphate + H+  (cytosol)
   Genes: CBJ33197.1 and CBN74444.1 and CBN79302.1 and CBJ33050.1

526. 3'(2'),5'-bisphosphate nucleotidase (325-BISPHOSPHATE-NUCLEOTIDASE-RXN)
   adenosine 3',5'-bisphosphate + H2O → phosphate + AMP  (cytosol)
   Genes: (CBN74867.1) or (CBJ29056.1)

527. 3'-phosphoadenylyl-sulfate:amine N-sulfotransferase (ARYLAMINE-SULFOTRANSFERASE-RXN)
   a primary amine + 3'-phosphoadenylyl-sulfate ⇌ adenosine 3',5'-bisphosphate + 2 H+ + a sulfamate  (cytosol)
   Genes: CBJ31869.1

528. PAPS:PAP antiporter, chloroplast (PAPSPAPthr)
   3'-phosphoadenylyl-sulfate [chloroplast] + adenosine 3',5'-bisphosphate [cytosol] ⇌ adenosine 3',5'-bisphosphate [chloroplast] + 3'-phosphoadenylyl-sulfate [cytosol]
   Genes: CBJ27721.1

529. galactosylceramide sulfotransferase (GALACTOSYLCERAMIDE-SULFOTRANSFERASE-RXN)
   3'-phosphoadenylyl-sulfate + a cerebroside → a sulfatide + adenosine 3',5'-bisphosphate + H+  (cytosol)
   Genes: (CBJ28709.1) or (CBN75902.1) or (CBN73865.1) or (CBJ28753.1) or (CBJ26358.1)

530. holo-[acyl-carrier-protein] synthase (RXN-10994)
   an apo-[VibB aryl-carrier protein] + CoA ⇌ a holo-[VibB aryl-carrier protein] + adenosine 3',5'-bisphosphate + H+  (cytosol)
   Genes: (CBN77698.1) or (CBJ49162.1)

531. indoxyl sulfotransferase (RXN-15587)
   indoxyl + 3'-phosphoadenylyl-sulfate ⇌ adenosine 3',5'-bisphosphate + H+ + indoxyl sulfate  (cytosol)
   Genes: CBJ33197.1 and CBN74444.1 and CBN79302.1 and CBJ33050.1

532. 4-methylphenol sulfotransferase (RXN-15588)
   4-methylphenol + 3'-phosphoadenylyl-sulfate ⇌ H+ + 4-methylphenyl sulfate + adenosine 3',5'-bisphosphate  (cytosol)
   Genes: CBJ33197.1 and CBN74444.1 and CBN79302.1 and CBJ33050.1

533. aryl sulfotransferase (RXN-15589)
   (S)-equol + 3'-phosphoadenylyl-sulfate ⇌ adenosine 3',5'-bisphosphate + (S)-equol 4'-sulfate + H+  (cytosol)
   Genes: CBJ33197.1 and CBN74444.1 and CBN79302.1 and CBJ33050.1

534. holo-[acyl-carrier-protein] synthase (RXN-16759)
   an apo-[LYS2 peptidyl-carrier-protein] + CoA ⇌ adenosine 3',5'-bisphosphate + H+ + a holo-[LYS2 peptidyl-carrier-protein]  (cytosol)
   Genes: (CBN77698.1) or (CBJ49162.1)

535. galactosylceramide sulfotransferase (RXN-17203)
   3'-phosphoadenylyl-sulfate + a 1-O-alkyl-2-O-acyl-3-O-β-D-galactosyl-sn-glycerol ⇌ adenosine 3',5'-bisphosphate + a seminolipid + H+  (cytosol)
   Genes: (CBJ28753.1) or (CBN75902.1) or (CBN73865.1) or (CBJ28709.1) or (CBJ26358.1)

536. 3'-Phospho-5'-adenylyl sulfate 3'(2')-phosphohydrolase (R163-RXN)
   3'-phosphoadenylyl-sulfate + H2O ⇌ adenosine 5'-phosphosulfate + phosphate  (cytosol)
   Genes: CBJ29056.1

537. adenylylsulfatase (ADENYLYLSULFATASE-RXN)
   adenosine 5'-phosphosulfate + H2O → 2 H+ + sulfate + AMP  (cytosol)
   Genes: (CBJ25871.1) or (CBN74620.1)

538. arylsulfatase (ARYLSULFAT-RXN)
   an aryl sulfate + H2O → a phenol + H+ + sulfate  (cytosol)
   Genes: (CBJ29740.1 and CBJ29746.1 and CBJ27859.1) or (CBJ28937.1) or (CBJ29377.1) or (CBJ31771.1 and CBJ33216.1 and CBJ29750.1) or (CBJ29739.1) or (CBJ29739.1) or (CBJ29739.1)

539. UDP-glucosyltransferase (PHENOL-BETA-GLUCOSYLTRANSFERASE-RXN)
   UDP-α-D-glucose + a phenol → UDP + an aryl β-D-glucoside + H+  (cytosol)
   Genes: (CBJ31755.1) or (CBJ28200.1) or (CBN77533.1) or (CBJ26265.1) or (CBJ30317.1) or (CBJ31064.1) or (CBJ30317.1) or (CBN74991.1) or (CBJ32439.1) or (CBN78533.1) or (CBJ31065.1) or (CBJ30457.1) or (CBN77922.1) or (CBJ27464.1) or (CBJ26478.1) or (CBN77575.1) or (CBJ27463.1) or (CBN75020.1) or (CBJ26827.1) or (CBJ49217.1) or (CBJ28249.1)

540. arylesterase (ARYLESTERASE-RXN)
   H2O + a phenyl acetate → a phenol + acetate + H+  (cytosol)
   Genes: (CBJ33755.1) or (CBJ30395.1)

541. ATP:AMP phosphotransferase (ATAM)
   ATP + AMP → 2 ADP  (cytosol)
   Genes: CBJ28100.1

542. ATP:CDP phosphotransferase, mitochondria (ATCDm)
   ATP + CDP → ADP + CTP  (mitochondrion)
   Genes: CBJ48641.1

543. ATP:CMP phosphotransferase (ATCM)
   CMP + ATP → CDP + ADP  (cytosol)
   Genes: (CBJ29221.1) or (CBJ30430.1)

544. ATP:CDP phosphotransferase (ATCD)
   CDP + ATP → CTP + ADP  (cytosol)
   Genes: CBJ48641.1

545. nucleotide diphosphatase (RXN0-383)
   CTP + H2O → H+ + CMP + diphosphate  (cytosol)
   Genes: (CBN77384.1) or (CBJ29960.1) or (CBJ30658.1) or (CBJ32694.1) or (CBJ31560.1) or (CBN77659.1)

546. CTP:2,3,4-saturated L-phosphatidate cytidylyltransferase (RXN0-5515)
   a 1,2-diacyl-sn-glycerol 3-phosphate + CTP + H+ → diphosphate + a CDP-2,3,4-saturated-diacylglycerol  (cytosol)
   Genes: (CBJ25849.1) or (CBJ48773.1) or (CBJ30286.1) or (CBJ28014.1) or (CBJ31820.1) or (CBN74856.1) or (CBJ49178.1)

547. tRNA adenylyl-/cytidylyl-transferase (TRNA-CYTIDYLYLTRANSFERASE-RXN)
   a tRNA precursor + 2 CTP + ATP → a tRNA containing a 3' CCA end + 3 diphosphate  (cytosol)
   Genes: CBN74516.1

548. 2'-Deoxycytidine diphosphate:oxidized-thioredoxin 2'-oxidoreductase (DCDT)
   CDP + a reduced thioredoxin → H2O + dCDP + an oxidized thioredoxin  (cytosol)
   Genes: CBJ30926.1

549. ATP:dCDP phosphotransferase (ATDCD)
   ATP + dCDP → dCTP + ADP  (cytosol)
   Genes: CBJ48641.1

550. dCTP:cytidine 5'-phosphotransferase (DCTCP), EC 2.7.1.48
   dCTP + cytidine → CMP + dCDP + H+  (cytosol)
   Genes: (CBJ29918.1) or (CBN77850.1)

551. Deoxynucleotide carrier (dctp), mitochondrial (DCTPtm)
   dCTP [mitochondrion] + dCDP [cytosol] ⇌ dCDP [mitochondrion] + dCTP [cytosol]
   Genes: CBN79630.1

552. ATP:dCDP phosphotransferase, mitochondria (ATDCDm)
   dCDP + ATP → dCTP + ADP  (mitochondrion)
   Genes: CBJ48641.1

553. dCTP:uridine 5'-phosphotransferase (DCTUP), EC 2.7.1.48
   dCTP + uridine → H+ + dCDP + UMP  (cytosol)
   Genes: (CBJ29918.1) or (CBN77850.1)

554. RXN-14198
   dCTP + 2 H2O → dCMP + 2 phosphate + 2 H+  (cytosol)
   Genes: CBJ27122.1

555. ATP:dCMP phosphotransferase (ATDCM)
   ATP + dCMP → dCDP + ADP  (cytosol)
   Genes: (CBJ29221.1) or (CBJ30430.1)

556. nucleoside-triphosphatase (dCTP) (RXN-14216)
   H2O + dCTP → dCDP + phosphate + H+  (cytosol)
   Genes: CBJ27122.1

557. protein-methionine-S-oxide reductase (1.8.4.12-RXN)
   H2O + an oxidized thioredoxin + a [protein]-L-methionine ⇌ a protein-L-methionine-(R)-S-oxide + a reduced thioredoxin  (cytosol)
   Genes: (CBJ49291.1) or (CBN75155.1) or (CBJ28772.1) or (CBJ27561.1) or (CBN76481.1) or (CBJ48915.1) or (CBJ33479.1) or (CBN74820.1)

558. ribonucleoside-triphosphate reductase (1.17.4.2-RXN)
   a ribonucleoside triphosphate + a reduced thioredoxin → a 2'-deoxyribonucleoside 5'-triphosphate + an oxidized thioredoxin + H2O  (cytosol)
   Genes: CBJ29109.1

559. thioredoxin-disulfide reductase, cytosol (TDSR)
   H+ + an oxidized thioredoxin + NADPH → NADP+ + a reduced thioredoxin  (cytosol)
   Genes: (CBJ26963.1) or (CBN76987.1)

560. FRMsr (1.8.4.14-RXN)
   L-methionine-(R)-S-oxide + a reduced thioredoxin → L-methionine + an oxidized thioredoxin + H2O  (cytosol)
   Genes: CBJ27561.1

561. 2'-Deoxyadenosine 5'-diphosphate:oxidized-thioredoxin 2'-oxidoreductase (DAOTO)
   ADP + a reduced thioredoxin → dADP + an oxidized thioredoxin + H2O  (cytosol)
   Genes: CBJ29109.1

562. Deoxynucleotide carrier (datp), mitochondrial (DATPtm)
   dADP [cytosol] + dATP [mitochondrion] ⇌ dADP [mitochondrion] + dATP [cytosol]
   Genes: CBN79630.1

563. nucleoside-diphosphate kinase, mitochondria (NDPKm)
   ATP + dADP → ADP + dATP  (mitochondrion)
   Genes: CBJ48641.1

564. dATP:cytidine 5'-phosphotransferase (DATCY), EC 2.7.1.48
   dATP + cytidine → dADP + CMP + H+  (cytosol)
   Genes: (CBJ29918.1) or (CBN77850.1)

565. nucleoside-diphosphate kinase (NDPK)
   dADP + ATP → dATP + ADP  (cytosol)
   Genes: CBJ48641.1

566. dATP:uridine 5'-phosphotransferase (DATUP), EC 2.7.1.48
   uridine + dATP → dADP + H+ + UMP  (cytosol)
   Genes: (CBJ29918.1) or (CBN77850.1)

567. RXN-14192
   phosphoenolpyruvate + dADP + H+ → pyruvate + dATP  (cytosol)
   Genes: (CBJ32589.1) or (CBJ30464.1) or (CBN80295.1)

568. RXN-14195
   dATP + 2 H2O → dAMP + 2 phosphate + 2 H+  (cytosol)
   Genes: CBJ27122.1

569. ATP:dAMP phosphotransferase (ATDAM)
   ATP + dAMP → dADP + ADP  (cytosol)
   Genes: CBJ28100.1

570. ADPase (RXN-14215)
   dADP + H2O → dAMP + phosphate + H+  (cytosol)
   Genes: CBJ27122.1

571. nucleoside-triphosphatase (dATP) (RXN-14214)
   H2O + dATP → H+ + dADP + phosphate  (cytosol)
   Genes: CBJ27122.1

572. nucleotide diphosphatase (RXN0-384)
   dATP + H2O → H+ + dAMP + diphosphate  (cytosol)
   Genes: (CBN77384.1) or (CBJ29960.1) or (CBJ30658.1) or (CBJ32694.1) or (CBJ31560.1) or (CBN77659.1)

573. 2'-Deoxyguanosine 5'-diphosphate:oxidized-thioredoxin 2'-oxidoreductase (DGOTO)
   a reduced thioredoxin + GDP → H2O + dGDP + an oxidized thioredoxin  (cytosol)
   Genes: CBJ29109.1

574. ATP:dGDP phosphotransferase (ATDGD)
   ATP + dGDP → dGTP + ADP  (cytosol)
   Genes: CBJ48641.1

575. dGTP:cytidine 5'-phosphotransferase (DGTCY), EC 2.7.1.48
   cytidine + dGTP → CMP + H+ + dGDP  (cytosol)
   Genes: (CBJ29918.1) or (CBN77850.1)

576. Deoxynucleotide carrier (dgtp), mitochondrial (DGTPtm)
   dGTP [mitochondrion] + dGDP [cytosol] ⇌ dGTP [cytosol] + dGDP [mitochondrion] + H+ [mitochondrion]
   Genes: CBN79630.1

577. 2'-Deoxyguanosine 5'-triphosphate diphosphohydrolase (DGTD)
   H2O + dGTP → H+ + diphosphate + dGMP  (cytosol)
   Genes: CBJ32694.1

578. ATP:dGMP phosphotransferase (ATDGM)
   ATP + dGMP → ADP + dGDP  (cytosol)
   Genes: CBN75825.1

579. RXN-14207
   phosphoenolpyruvate + dGDP + H+ → pyruvate + dGTP  (cytosol)
   Genes: (CBJ32589.1) or (CBJ30464.1) or (CBN80295.1)

580. dGTPase (DGTPTRIPHYDRO-RXN)
   H2O + dGTP → H+ + PPPi + 2'-deoxyguanosine  (cytosol)
   Genes: CBN78036.1

581. triphosphatase (TRIPHOSPHATASE-RXN)
   H2O + PPPi → phosphate + diphosphate  (cytosol)
   Genes: CBJ31334.1

582. dGTP:uridine 5'-phosphotransferase (DGTUP), EC 2.7.1.48
   dGTP + uridine → H+ + dGDP + UMP  (cytosol)
   Genes: (CBJ29918.1) or (CBN77850.1)

583. nucleoside-diphosphatase (dGDP) (RXN-14218)
   dGDP + H2O → phosphate + H+ + dGMP  (cytosol)
   Genes: CBJ27122.1

584. RXN-14208
   dGTP + 2 H2O → dGMP + 2 phosphate + 2 H+  (cytosol)
   Genes: CBJ27122.1

585. nucleoside-triphosphatase (dGTP) (RXN-14217)
   dGTP + H2O → H+ + dGDP + phosphate  (cytosol)
   Genes: CBJ27122.1

586. nucleotide diphosphatase (RXN0-385)
   dGTP + H2O → H+ + dGMP + diphosphate  (cytosol)
   Genes: (CBN77384.1) or (CBJ29960.1) or (CBJ30658.1) or (CBJ32694.1) or (CBJ31560.1) or (CBN77659.1)

587. 2'-Deoxyuridine 5'-diphosphate:oxidized-thioredoxin 2'-oxidoreductase (DUDT)
   UDP + a reduced thioredoxin → H2O + dUDP + an oxidized thioredoxin  (cytosol)
   Genes: CBJ30926.1

588. ATP:dUDP phosphotransferase (ATDUD)
   dUDP + ATP → ADP + dUTP  (cytosol)
   Genes: CBJ48641.1

589. dUTP:cytidine 5'-phosphotransferase (DUTCP), EC 2.7.1.48
   dUTP + cytidine → CMP + dUDP + H+  (cytosol)
   Genes: (CBJ29918.1) or (CBN77850.1)

590. ADPase (RXN-14220)
   dUDP + H2O → H+ + dUMP + phosphate  (cytosol)
   Genes: CBJ27122.1

591. 5,10-Methylenetetrahydrofolate:dUMP C-methyltransferase (MDUMT)
   dUMP + 5,10-methylenetetrahydropteroyl mono-L-glutamate ⇌ dTMP + 7,8-dihydrofolate monoglutamate  (cytosol)
   Genes: CBN76613.1

592. Dihydrofolate reductase (NAD+) (DHFR2i), EC 1.5.1.3
   7,8-dihydrofolate monoglutamate + H+ + NADH → tetrahydropteroyl mono-L-glutamate + NAD+  (cytosol)
   Genes: CBN76613.1

593. Dihydrofolate reductase (NADP+) (DHFRi)
   H+ + 7,8-dihydrofolate monoglutamate + NADPH → NADP+ + tetrahydropteroyl mono-L-glutamate  (cytosol)
   Genes: CBN76613.1

594. ATP:dTMP phosphotransferase (ATDTM)
   ATP + dTMP → ADP + cytidine  (cytosol)
   Genes: CBJ31061.1

595. ATP:cytidine 5'-phosphotransferase (ATCY)
   cytidine + ATP → ADP + H+ + CMP  (cytosol)
   Genes: (CBJ29918.1) or (CBN77850.1)

596. ATP:dTDP phosphotransferase (ATDTD)
   cytidine + ATP → ADP + dTTP  (cytosol)
   Genes: CBJ48641.1

597. dTTP:cytidine 5'-phosphotransferase (DTTGY), EC 2.7.1.48
   dTTP + cytidine → cytidine + CMP + H+  (cytosol)
   Genes: (CBJ29918.1) or (CBN77850.1)

598. Deoxynucleotide carrier (dttp), mitochondrial (DTTPtm)
   dTTP [mitochondrion] + cytidine [cytosol] ⇌ dTTP [cytosol] + cytidine [mitochondrion]
   Genes: CBN79630.1

599. ATP:dTDP phosphotransferase, mitochondria (ATDTDm)
   cytidine + ATP → ADP + dTTP  (mitochondrion)
   Genes: CBJ48641.1

600. dTTP:uridine 5'-phosphotransferase (DTTUP), EC 2.7.1.48
   uridine + dTTP → UMP + H+ + cytidine  (cytosol)
   Genes: (CBJ29918.1) or (CBN77850.1)

601. GTP:cytidine 5'-phosphotransferase (GTCY)
   cytidine + GTP → GDP + CMP + H+  (cytosol)
   Genes: (CBJ29918.1) or (CBN77850.1)

602. UTP:cytidine 5'-phosphotransferase (UTCY), EC 2.7.1.48
   cytidine + UTP → UDP + H+ + CMP  (cytosol)
   Genes: (CBJ29918.1) or (CBN77850.1)

603. RXN-14200
   dTTP + 2 H2O → dTMP + 2 phosphate + 2 H+  (cytosol)
   Genes: CBJ27122.1

604. nucleotide diphosphatase (RXN0-5107)
   dTTP + H2O → dTMP + H+ + diphosphate  (cytosol)
   Genes: (CBN77384.1) or (CBJ29960.1) or (CBJ30658.1) or (CBJ32694.1) or (CBJ31560.1) or (CBN77659.1)

605. dTTP nucleotidohydrolase (THYMIDINE-TRIPHOSPHATASE-RXN)
   dTTP + H2O → dTDP + phosphate + H+  (cytosol)
   Genes: CBJ27122.1

606. dTDP diphosphohydrolase (RXN-14213)
   H2O + dTDP → dTMP + phosphate + H+  (cytosol)
   Genes: CBJ27122.1

607. dUTP nucleotidohydrolase (DUTNH)
   H2O + dUTP → H+ + dUMP + diphosphate  (cytosol)
   Genes: (CBJ28166.1) or (CBJ32694.1)

608. dUTP:uridine 5'-phosphotransferase (DUTUP), EC 2.7.1.48
   uridine + dUTP → UMP + H+ + dUDP  (cytosol)
   Genes: (CBJ29918.1) or (CBN77850.1)

609. RXN-14199
   dUTP + 2 H2O → dUMP + 2 phosphate + 2 H+  (cytosol)
   Genes: CBJ27122.1

610. dUTP nucleotidohydrolase (RXN-14219)
   dUTP + H2O → dUDP + phosphate + H+  (cytosol)
   Genes: CBJ27122.1

611. ribonucleoside-diphosphate reductase (RIBONUCLEOSIDE-DIP-REDUCTI-RXN)
   a ribonucleoside diphosphate + a reduced thioredoxin → a 2'-deoxyribonucleoside 5'-diphosphate + an oxidized thioredoxin + H2O  (cytosol)
   Genes: (CBJ27053.1) or (CBJ29920.1) or (CBJ32887.1) or (CBJ29109.1) or (CBJ30029.1) or (CBN78928.1 and CBN80471.1)

612. protein-methionine-S-oxide reductase (RXN-8668)
   a protein-L-methionine-(S)-S-oxide + a reduced thioredoxin → H2O + a [protein]-L-methionine + an oxidized thioredoxin  (cytosol)
   Genes: (CBN77612.1) or (CBJ48353.1) or (CBJ26183.1) or (CBJ30838.1) or (CBJ31760.1) or (CBJ33479.1) or (CBN74820.1) or (CBJ30284.1)

613. thioredoxin peroxidase (RXN0-267)
   a reduced thioredoxin + hydrogen peroxide → an oxidized thioredoxin + 2 H2O  (cytosol)
   Genes: CBJ27588.1

614. lipid hydroperoxide peroxidase (RXN0-5468)
   an organic hydroperoxide + a reduced thioredoxin → an oxidized thioredoxin + an alcohol + H2O  (cytosol)
   Genes: (CBN79884.1) or (CBN79489.1) or (CBJ25480.1) or (CBN79130.1) or (CBN78919.1) or (CBJ29011.1) or (CBJ27588.1)

615. nucleoside-diphosphatase (RXN-12198)
   H2O + CDP → CMP + H+ + phosphate  (cytosol)
   Genes: (CBN74091.1) or (CBJ49083.1) or (CBJ27122.1)

616. ATP:dUDP phosphotransferase, mitochondria (ATDUDm)
   dUDP + ATP → dUTP + ADP  (mitochondrion)
   Genes: CBJ48641.1

617. ATP:GDP phosphotransferase (ATGD)
   GDP + ATP → ADP + GTP  (cytosol)
   Genes: CBJ48641.1

618. ATP:IDP phosphotransferase, mitochondria (ATIDm)
   ATP + IDP → ADP + ITP  (mitochondrion)
   Genes: CBJ48641.1

619. ATP adenylyltransferase (ATP-ADENYLYLTRANSFERASE-RXN)
   H+ + ATP + ADP ⇌ phosphate + 5',5'''-diadenosine tetraphosphate  (cytosol)
   Genes: (CBN79710.1) or (CBN77659.1)

620. diadenosine tetraphosphatase (3.6.1.41-RXN)
   H2O + 5',5'''-diadenosine tetraphosphate → 2 ADP + 2 H+  (cytosol)
   Genes: CBJ31560.1

621. ATP diphosphatase (ATP-PYROPHOSPHATASE-RXN)
   H2O + ATP → H+ + diphosphate + AMP  (cytosol)
   Genes: CBN75609.1

622. ATPase (ATPASE-RXN)
   H2O + ATP → phosphate + H+ + ADP  (cytosol)
   Genes: (CBN79008.1) or (CBJ27020.1) or (CBJ48791.1) or (CBN78840.1) or (CBJ32298.1) or (CBJ48318.1) or (CBJ27280.1) or (CBN77726.1) or (CBN76508.1) or (CBJ26881.1) or (CBJ30470.1) or (CBJ26477.1) or (CBN73914.1) or (CBN77050.1) or (CBN75478.1) or (CBJ32297.1) or (CBJ25832.1) or (CBJ29212.1) or (CBN76659.1) or (CBJ29188.1) or (CBN74012.1) or (CBJ28099.1) or (CBJ31616.1) or (CBJ31545.1) or (CBJ26648.1) or (CBN78602.1) or (CBJ29591.1) or (CBJ48461.1) or (CBJ28848.1) or (CBJ33858.1) or (CBJ26585.1) or (CBN76796.1) or (CBJ25692.1) or (CBJ49062.1) or (CBJ31925.1) or (CBN79814.1) or (CBJ26118.1) or (CBJ31177.1) or (CBN76831.1) or (CBN78425.1) or (CBJ27797.1) or (CBN79706.1) or (CBN75457.1) or (CBJ28718.1) or (CBJ27995.1) or (CBJ33234.1) or (CBJ27601.1) or (CBJ26510.1) or (CBJ26742.1 and CBJ26745.1) or (CBN79862.1) or (CBN77857.2) or (CBJ32894.1 and CBJ32893.1) or (CBJ25859.1) or (CBN80029.1) or (CBN79839.1) or (CBJ26663.1) or (CBJ26063.1) or (CBN78033.1) or (CBJ33955.1 and CBN79175.2) or (CBJ30661.1) or (CBN80092.1) or (CBJ31567.1) or (CBJ48587.1) or (CBJ32357.1) or (CBN74474.1) or (CBN76624.1) or (CBN77260.1) or (CBN77100.1) or (CBJ32924.1) or (CBJ28050.1) or (CBN76266.1) or (CBJ28871.1) or (CBJ26156.1) or (CBJ29027.1) or (CBJ27171.1) or (CBJ33238.1) or (CBN75205.1) or (CBJ28849.1) or (CBJ30814.1) or (CBJ27565.1) or (CBN75259.1) or (CBJ30961.1) or (CBJ49240.1) or (CBJ48361.1) or (CBJ27593.1) or (CBJ28373.1) or (CBN78353.1) or (CBN75025.1) or (CBJ25570.1) or (CBJ27150.1) or (CBJ32365.1) or (CBJ27994.1) or (CBN74258.1) or (CBN79102.1) or (CBJ25788.1) or (CBJ27655.1) or (CBN76877.1) or (CBN79295.1) or (CBJ28361.1) or (CBJ26121.1) or (CBN74313.1) or (CBJ27612.1) or (CBJ25495.1 and CBN78377.1) or (CBJ27952.1) or (CBN77005.1) or (CBJ27144.1) or (CBN74772.1) or (CBN74320.1 and CBJ29538.1 and CBJ26196.1 and CBN74750.1 and CBN74283.1) or (CBJ31108.1) or (CBN77136.1) or (CBJ28289.1) or (CBJ32786.1 and CBN78607.1) or (CBN76739.1) or (CBN74673.1) or (CBN76903.1) or (CBN79787.1) or (CBJ28140.1) or (CBJ48622.1 and CBJ48621.1 and CBJ48613.1 and CBJ48612.1 and CBJ48593.1 and CBJ48597.1) or (CBJ33547.1) or (CBN77321.1) or (CBN74323.1) or (CBJ26647.1) or (CBN76937.1) or (CBN75086.1) or (CBN76032.1) or (CBN75957.1) or (CBJ27152.1) or (CBJ27872.1) or (CBJ26357.1) or (CBJ27307.1) or (CBN78455.1) or (CBN75115.1) or (CBJ30822.1) or (CBJ30400.1) or (CBN74507.1) or (CBN74787.1) or (CBJ27165.1) or (CBJ48818.1 and CBJ33450.1 and CBJ48817.1) or (CBJ31815.1) or (CBN77929.1) or (CBJ26920.1) or (CBN77758.1) or (CBJ48312.1) or (CBN79234.1) or (CBN75372.1) or (CBN79482.1) or (CBN77321.1) or (CBN77326.1) or (CBN74697.1) or (CBN76837.1) or (CBN78300.1) or (CBJ26833.1) or (CBN80234.1) or (CBJ32464.1) or (CBJ26987.1) or (CBN75194.1) or (CBJ48832.1) or (CBN79437.1) or (CBN77580.1) or (CBJ48832.1) or (CBN75345.1) or (CBJ33833.1) or (CBN76186.1) or (CBJ26800.1) or (CBJ34064.1) or (CBJ27873.1) or (CBJ31760.1) or (CBJ27499.1) or (CBJ29998.1) or (CBN74062.1) or (CBN73972.1) or (CBJ27082.1) or (CBJ32638.1) or (CBJ25673.1) or (CBJ33128.1) or (CBJ25619.1) or (CBN77092.1) or (CBN74492.1) or (CBJ26730.1) or (CBN78506.1) or (CBJ26130.1) or (CBJ29271.1) or (CBN78159.1) or (CBN77892.1) or (CBJ32211.1) or (CBN74466.1) or (CBJ28578.1) or (CBJ27084.1) or (CBN78857.1) or (CBJ27203.1) or (CBJ26936.1) or (CBJ29357.1) or (CBJ27348.1) or (CBN75290.1) or (CBN76895.1) or (CBJ30689.1) or (CBJ49006.1) or (CBJ29565.1) or (CBJ29114.1) or (CBJ48508.1) or (CBN73777.1) or (CBN79286.2) or (CBN77215.1) or (CBN79121.1) or (CBJ49060.1) or (CBJ26708.1) or (CBJ31872.1) or (CBJ26151.1) or (CBN76611.1) or (CBN74483.1) or (CBJ27444.1) or (CBJ26095.1) or (CBJ27342.1) or (CBJ48998.1) or (CBJ32786.1 and CBN78607.1) or (CBN80114.1) or (CBN80058.1) or (CBJ32214.1) or (CBJ31561.1) or (CBJ26300.1) or (CBN79143.1) or (CBJ27260.1) or (CBJ27291.1) or (CBJ30653.1) or (CBJ30781.1) or (CBJ49241.1) or (CBN76113.1) or (CBN75187.1) or (CBN79631.1) or (CBJ26283.1) or (CBJ29803.1) or (CBJ27598.1) or (CBJ31346.1) or (CBN80058.1) or (CBN78321.1) or (CBN75652.1) or (CBJ48832.1) or (CBN77858.1) or (CBN77163.1) or (CBJ33475.1) or (CBN73971.1 and CBN73968.1) or (CBN77095.1) or (CBN75774.1) or (CBJ31982.1) or (CBJ30657.1) or (CBJ27936.1) or (CBN74702.1) or (CBJ32379.1) or (CBJ26119.1) or (CBN75240.1) or (CBJ30823.1) or (CBJ32212.1) or (CBN78685.1) or (CBJ26065.1 and CBN79445.1 and CBN79446.1) or (CBJ48858.1 and CBN75177.1 and CBJ28533.1 and CBN76864.1 and CBN75178.1 and CBJ48855.1 and CBJ28529.1 and CBN79340.1) or (CBN75560.1) or (CBN74031.1) or (CBN79685.1) or (CBJ33348.1) or (CBN74093.1) or (CBJ32786.1 and CBN78607.1) or (CBJ30911.1) or (CBN76817.1) or (CBJ28876.1) or (CBJ29864.1) or (CBN80233.1) or (CBN74305.1) or (CBJ27761.1) or (CBJ27270.1) or (CBN78025.1) or (CBJ30201.1) or (CBJ32838.1) or (CBJ33278.1) or (CBN75594.1) or (CBN74574.1) or (CBJ26838.1) or (CBN74042.1) or (CBJ25902.1) or (CBJ33718.1) or (CBN77086.1) or (CBJ30094.1) or (CBN77891.1 and CBN77893.1) or (CBJ29784.1) or (CBN76802.1) or (CBJ29700.1) or (CBJ31903.1) or (CBN77992.1) or (CBJ32786.1 and CBN78607.1) or (CBJ29839.1) or (CBN77053.1) or (CBJ29130.1) or (CBN78490.1) or (CBN76984.1) or (CBJ31305.1) or (CBN74720.1) or (CBN76021.1) or (CBN76232.1) or (CBJ30645.1) or (CBJ30475.1) or (CBJ48405.1) or (CBJ29680.1) or (CBJ32993.1) or (CBJ26589.1) or (CBN76650.1) or (CBN74284.1) or (CBJ33298.1) or (CBJ33553.1) or (CBJ26475.1) or (CBN75857.1) or (CBN78084.1) or (CBJ28419.1) or (CBJ33628.1) or (CBJ31874.1) or (CBN73838.1) or (CBJ30035.1) or (CBJ25819.1) or (CBN74882.1) or (CBN74377.1) or (CBJ30606.1) or (CBN75577.1) or (CBJ28419.1) or (CBJ28157.1) or (CBJ27073.1) or (CBN79428.1) or (CBN74284.1) or (CBJ49229.1) or (CBN76011.1) or (CBJ29784.1) or (CBJ33219.1) or (CBN77052.1) or (CBN75519.1 and CBJ28936.1 and CBJ28935.1) or (CBN79257.1) or (CBN75378.1) or (CBN77688.1) or (CBN78716.1) or (CBJ28827.1) or (CBN75362.1) or (CBJ27784.1) or (CBJ27122.1) or (CBN76883.1) or (CBJ30358.1) or (CBJ29090.1) or (CBN78360.1) or (CBJ29275.1) or (CBJ31458.1) or (CBN77892.1) or (CBN75367.1) or (CBJ28829.1) or (CBJ31428.1) or (CBN73860.1) or (CBN75449.1) or (CBN73878.1) or (CBN79332.1 and CBN74726.1 and CBJ30507.1) or (CBN76550.1) or (CBN78074.1) or (CBJ26719.1) or (CBJ25567.1) or (CBJ26742.1 and CBJ26745.1) or (CBJ25912.1) or (CBJ49181.1) or (CBN79392.1) or (CBN75554.1) or (CBJ49194.1) or (CBN78883.1) or (CBN74581.1 and CBN74589.1) or (CBN78452.1) or (CBN74608.1) or (CBN76517.1) or (CBN79742.1) or (CBJ26552.1) or (CBN75296.1) or (CBJ31562.1 and CBN77159.1 and CBJ26246.1 and CBN79778.1 and CBJ48972.1 and CBN75798.1) or (CBN79954.1 and CBN79962.1) or (CBJ48858.1 and CBN75177.1 and CBJ28533.1 and CBN76864.1 and CBN75178.1 and CBJ48855.1 and CBJ28529.1 and CBN79340.1) or (CBJ48399.1) or (CBN75609.1) or (CBJ32236.1) or (CBJ29052.1) or (CBJ29115.1) or (CBN76032.1) or (CBN77149.1) or (CBN74939.1) or (CBN74428.1) or (CBN75722.1) or (CBJ48858.1 and CBN75177.1 and CBJ28533.1 and CBN76864.1 and CBN75178.1 and CBJ48855.1 and CBJ28529.1 and CBN79340.1) or (CBJ48650.1) or (CBJ32499.1) or (CBJ30272.1) or (CBJ26207.1 and CBN75740.1 and CBJ25713.1 and CBJ32850.1 and CBN74851.1 and CBJ32852.1 and CBJ25715.1 and CBJ25655.1 and CBJ25719.1) or (CBJ34159.1) or (CBJ30064.1) or (CBJ31339.1) or (CBN74879.1) or (CBN78456.1) or (CBN74235.1) or (CBJ26829.1) or (CBN75784.1) or (CBN74576.1) or (CBJ26628.1) or (CBJ48633.1) or (CBJ32550.1) or (CBJ28622.1) or (CBJ27624.1) or (CBJ25597.1) or (CBN77626.1 and CBJ32504.1 and CBN77627.1 and CBJ32503.1) or (CBN79208.1) or (CBN74473.1) or (CBN77088.1) or (CBN78387.1) or (CBN79051.1) or (CBJ48963.1) or (CBN78370.1) or (CBN74178.1) or (CBJ26334.1) or (CBN77287.1) or (CBN77626.1 and CBJ32504.1 and CBN77627.1 and CBJ32503.1) or (CBJ49249.1) or (CBN79844.1) or (CBN78127.1) or (CBN74494.1) or (CBN75097.1) or (CBN77890.1) or (CBJ27603.1) or (CBJ26371.1) or (CBN79676.1) or (CBN77853.1) or (CBN74276.1) or (CBJ48981.1) or (CBJ48832.1) or (CBJ29733.1) or (CBJ48697.1) or (CBN79513.1) or (CBN79868.1) or (CBJ26876.1) or (CBJ30701.1 and CBJ26064.1) or (CBN77173.1) or (CBJ25495.1 and CBN78377.1) or (CBJ32567.1) or (CBJ26144.1) or (CBJ27512.1) or (CBN76558.1) or (CBN76008.1) or (CBJ27386.1) or (CBN77859.1) or (CBN75110.1) or (CBN77321.1) or (CBN79983.1) or (CBJ49156.1) or (CBJ48590.1) or (CBJ28531.1) or (CBN76190.1) or (CBJ25862.1) or (CBN73875.1) or (CBJ32863.1) or (CBJ26203.1) or (CBJ49262.1) or (CBN77581.1) or (CBJ31111.1) or (CBJ33250.1 and CBJ33597.1) or (CBJ26996.1) or (CBN76493.1) or (CBN74284.1) or (CBN79434.1) or (CBN74485.1) or (CBJ29096.1) or (CBN75303.1) or (CBN78973.1) or (CBN75874.1) or (CBJ28124.1) or (CBJ28362.1) or (CBJ31756.1) or (CBN74047.1) or (CBN78680.1) or (CBN76905.1) or (CBJ27771.1) or (CBJ29378.1) or (CBN77321.1) or (CBN78192.1) or (CBN79938.1) or (CBJ27669.1) or (CBJ26378.1) or (CBN78038.1) or (CBJ26927.1) or (CBN78243.1) or (CBJ27911.1) or (CBJ29277.1) or (CBN75858.1) or (CBJ26643.1) or (CBJ28278.1) or (CBN79021.1) or (CBN79972.1) or (CBJ34262.1) or (CBJ33632.1) or (CBJ32751.1) or (CBJ26106.1) or (CBJ26575.1) or (CBJ27141.1) or (CBJ29567.1) or (CBJ26524.1) or (CBJ29507.1) or (CBJ27456.1) or (CBJ32786.1 and CBN78607.1) or (CBN76243.1) or (CBJ32745.1) or (CBJ27989.1) or (CBN80223.1) or (CBJ32625.1) or (CBJ30041.1) or (CBJ28782.1) or (CBJ31189.1) or (CBJ30850.1) or (CBN77357.1) or (CBJ30495.1) or (CBJ30328.1) or (CBJ32986.1) or (CBJ48913.1) or (CBJ30697.1) or (CBJ32462.1) or (CBJ30228.1 and CBN76228.1) or (CBN79305.1) or (CBJ27673.1) or (CBN78950.1) or (CBJ28902.1) or (CBJ32861.1) or (CBJ28184.1 and CBN77373.1 and CBN77378.1) or (CBJ30889.1) or (CBJ27509.1) or (CBJ31735.1) or (CBJ48935.1) or (CBN79440.1) or (CBJ31562.1 and CBN77159.1 and CBJ26246.1 and CBN79778.1 and CBJ48972.1 and CBN75798.1) or (CBJ29923.1) or (CBJ25903.1) or (CBN73796.1) or (CBJ30754.1) or (CBN79493.1) or (CBN76951.1) or (CBJ25951.1) or (CBN75887.1) or (CBN80058.1) or (CBJ31095.1) or (CBJ49083.1) or (CBN74280.1) or (CBN77304.1) or (CBN75783.1) or (CBJ30684.1) or (CBJ29342.1) or (CBN76263.1) or (CBJ28568.1 and CBJ28571.1) or (CBN75519.1 and CBJ28936.1 and CBJ28935.1) or (CBJ32858.1) or (CBN75595.1) or (CBN74032.1) or (CBJ29252.1) or (CBN77168.1) or (CBJ25917.1) or (CBJ31092.1) or (CBN78489.1) or (CBJ33498.1) or (CBN77943.1) or (CBJ32685.1) or (CBJ30613.1) or (CBJ25864.1) or (CBN80058.1) or (CBJ29151.1) or (CBN75373.1) or (CBN75206.1) or (CBN79743.1) or (CBJ28298.1) or (CBN74933.1) or (CBN79195.1) or (CBN74284.1) or (CBJ27657.1) or (CBN77668.1) or (CBN73880.1) or (CBJ30963.1) or (CBJ26772.1) or (CBN78439.1) or (CBJ32894.1 and CBJ32893.1) or (CBN76847.1) or (CBN76986.1) or (CBJ32765.1 and CBJ32766.1 and CBJ32723.1) or (CBN75628.1) or (CBN74577.1) or (CBN78974.1) or (CBN78811.1) or (CBJ30312.1) or (CBN74497.1) or (CBN79280.1 and CBN74034.1) or (CBJ30840.1) or (CBJ48854.1) or (CBJ30869.1) or (CBN77322.1 and CBN77323.1) or (CBN77321.1) or (CBJ31942.1) or (CBJ33353.1) or (CBN74721.1) or (CBN75041.1) or (CBJ29840.1) or (CBN74782.1) or (CBN76245.1) or (CBN79847.1) or (CBJ28010.1) or (CBJ30138.1) or (CBJ28881.1) or (CBN74788.1) or (CBN74044.1) or (CBJ26499.1) or (CBJ25613.1) or (CBN74395.1) or (CBN76972.1) or (CBJ32599.1) or (CBJ25582.1) or (CBJ30729.1) or (CBJ27232.1) or (CBJ30797.1) or (CBJ26788.1) or (CBN75893.1) or (CBJ25904.1) or (CBJ26322.1) or (CBJ27256.1) or (CBJ26145.1) or (CBJ26444.1)

623. ADP/ATP transporter, chloroplast (ATP(3h)th)
   3 H+ [cytosol] + ATP [chloroplast] + ADP [cytosol] → 3 H+ [chloroplast] + ADP [chloroplast] + ATP [cytosol]
   Genes: CBJ27353.1

624. ADP/ATP transporter, mitochondrial (ATP(3h)tm)
   3 H+ [mitochondrion] + ADP [mitochondrion] + ATP [cytosol] → 3 H+ [cytosol] + ADP [cytosol] + ATP [mitochondrion]
   Genes: CBJ49191.1

625. ATP:UDP phosphotransferase (ATUD)
   UDP + ATP → UTP + ADP  (cytosol)
   Genes: CBJ48641.1